Cardiolipin Biosynthesis CL(a-15:0/21:0/i-21:0/i-24:0) (SMP0252999)

Organism: Homo sapiens
Category: Metabolite Pathway / Metabolic

Description
Cardiolipin (CL) is an important component of the inner mitochondrial membrane where it constitutes about 20% of the total lipid composition. It is essential for the optimal function of numerous enzymes that are involved in mitochondrial energy metabolism (Wikipedia). Cardiolipin biosynthesis occurs mainly in the mitochondria, but there also exists an alternative synthesis route for CDP-diacylglycerol that takes place in the endoplasmic reticulum. This second route may supplement this pathway. All membrane-localized enzymes are coloured dark green in the image. First, dihydroxyacetone phosphate (or glycerone phosphate) from glycolysis is used by the cytosolic enzyme glycerol-3-phosphate dehydrogenase [NAD(+)] to synthesize sn-glycerol 3-phosphate. Second, the mitochondrial outer membrane enzyme glycerol-3-phosphate acyltransferase esterifies an acyl-group to the sn-1 position of sn-glycerol 3-phosphate to form 1-acyl-sn-glycerol 3-phosphate (lysophosphatidic acid or LPA). Third, the enzyme 1-acyl-sn-glycerol-3-phosphate acyltransferase converts LPA into phosphatidic acid (PA or 1,2-diacyl-sn-glycerol 3-phosphate) by esterifying an acyl-group to the sn-2 position of the glycerol backbone. PA is then transferred to the inner mitochondrial membrane to continue cardiolipin synthesis. Fourth, magnesium-dependent phosphatidate cytidylyltransferase catalyzes the conversion of PA into CDP-diacylglycerol. Fifth, CDP-diacylglycerol--glycerol-3-phosphate 3-phosphatidyltransferase synthesizes phosphatidylglycerophosphate (PGP). Sixth, phosphatidylglycerophosphatase and protein-tyrosine phosphatase dephosphorylates PGP to form phosphatidylglycerol (PG). Last, cardiolipin synthase catalyzes the synthesis of cardiolipin by transferring a phosphatidyl group from a second CDP-diacylglycerol to PG. It requires a divalent metal cation cofactor.

Reactions among these elements
1. Dihydroxyacetone phosphate + NADH => Glycerol 3-phosphate + NAD; catalyst: Glycerol-3-phosphate dehydrogenase [NAD(+)], cytoplasmic (GPD1)

Proteins
Glycerol-3-phosphate dehydrogenase [NAD(+)], cytoplasmic (GPD1, P21695); 1-Acyl-sn-glycerol-3-phosphate acyltransferase epsilon (AGPAT5, Q9NUQ2); Phosphatidate cytidylyltransferase 2 (CDS2, O95674); CDP-diacylglycerol--glycerol-3-phosphate 3-phosphatidyltransferase, mitochondrial (PGS1, Q32NB8); Phosphatidylglycerophosphatase and protein-tyrosine phosphatase 1 (PTPMT1, Q8WUK0); Cardiolipin synthase (CRLS1, Q9UJA2); Glycerol-3-phosphate acyltransferase

Genes in the diagram
GPAM

Metabolites
Anteisopentadecanoyl-CoA; CDP-DG(i-21:0/i-24:0); Coenzyme A; Cytidine monophosphate; Cytidine triphosphate; Dihydroxyacetone phosphate; Glycerol 3-phosphate; Heneicosanoyl-CoA; Hydrogen Ion; NAD; NADH; PG(16:0/16:0); Phosphate; Pyrophosphate; Water

References
PMID 16678169, PMID 21173190, PMID 22409430, PMID 16460752, PMID 24549054, PMID 7772607, PMID 14702039, PMID 17974005